Cholesterol metabolism in Clostridium hathewayi DSM 13479
Subsystem of AGORA 1.03 Clostridium hathewayi DSM 13479, a genome-scale metabolic model of Clostridium hathewayi DSM 13479. It holds 3 reactions and 2 genes.

1. Dimethylallyltranstransferase (DMATT), EC 2.5.1.1
   Dimethylallyl diphosphate + Isopentenyl diphosphate → Geranyl diphosphate + Diphosphate  (cytosol)
   Genes: unknown genes and g.26553.CDS.1482

2. Geranyltranstransferase (GRTT), EC 2.5.1.10
   Geranyl diphosphate + Isopentenyl diphosphate → Farnesyl diphosphate + Diphosphate  (cytosol)
   Genes: unknown genes and g.26553.CDS.1482 and unknown gene

3. Farnesyltranstransferase (Trans, Trans, Cis-Geranylgeranyl Diphosphate-Generating) (FT), EC 2.5.1.-
   Farnesyl diphosphate + Isopentenyl diphosphate → Diphosphate + trans,trans,cis-Geranylgeranyl diphosphate  (cytosol)
   Genes: g.26553.CDS.3165